# Aminoacyl-tRNA biosynthesis - Mesorhizobium sp. WSM4906
KEGG pathway mewm00970
Organism: Mesorhizobium sp. WSM4906 (Prokaryotes > Bacteria > Alphaproteobacteria > Mesorhizobium)
The steps and any description are KEGG's general ones. This genome's genes are matched to them by orthology.
Only part of this genome's gene assignments is listed here.
Class: Genetic Information Processing > Translation

Reactions:
  L-Tyrosine => L-Tyrosyl-tRNA(Tyr). ATP + L-Tyrosine + tRNA(Tyr) <=> AMP + Diphosphate + L-Tyrosyl-tRNA(Tyr) (R02918, EC 6.1.1.1). Catalysed by tyrosyl-tRNA synthetase: tyrS (QAZ22_19205).
  L-Alanine => L-Alanyl-tRNA. ATP + L-Alanine + tRNA(Ala) <=> AMP + Diphosphate + L-Alanyl-tRNA (R03038, EC 6.1.1.7). Catalysed by alanyl-tRNA synthetase: alaS (QAZ22_19290).
  L-Arginine => L-Arginyl-tRNA(Arg). ATP + L-Arginine + tRNA(Arg) <=> AMP + Diphosphate + L-Arginyl-tRNA(Arg) (R03646, EC 6.1.1.19). Catalysed by arginyl-tRNA synthetase: argS (QAZ22_18035).
  L-Asparaginyl-tRNA(Asn) => L-Aspartyl-tRNA(Asn). L-Asparaginyl-tRNA(Asn) + L-Glutamate + Orthophosphate + ADP <=> L-Aspartyl-tRNA(Asn) + L-Glutamine + ATP + H2O (R04212, EC 6.3.5.6). Catalysed by aspartyl-tRNA(Asn)/glutamyl-tRNA(Gln) amidotransferase subunit B: gatB (QAZ22_21755); aspartyl-tRNA(Asn)/glutamyl-tRNA(Gln) amidotransferase subunit C: gatC (QAZ22_20215).
  L-Cysteine => L-Cysteinyl-tRNA(Cys). ATP + L-Cysteine + tRNA(Cys) <=> AMP + Diphosphate + L-Cysteinyl-tRNA(Cys) (R03650, EC 6.1.1.16). Catalysed by cysteinyl-tRNA synthetase: cysS (QAZ22_26635).
  Glutaminyl-tRNA => L-Glutamyl-tRNA(Gln). Glutaminyl-tRNA + L-Glutamate + Orthophosphate + ADP <=> L-Glutamyl-tRNA(Gln) + L-Glutamine + ATP + H2O (R03905, EC 6.3.5.7). Catalysed by aspartyl-tRNA(Asn)/glutamyl-tRNA(Gln) amidotransferase subunit B: gatB; aspartyl-tRNA(Asn)/glutamyl-tRNA(Gln) amidotransferase subunit C: gatC.
  Glycine => Glycyl-tRNA(Gly). ATP + Glycine + tRNA(Gly) <=> AMP + Diphosphate + Glycyl-tRNA(Gly) (R03654, EC 6.1.1.14). Catalysed by glycyl-tRNA synthetase beta chain: glyS (QAZ22_28825).
  L-Histidine => L-Histidyl-tRNA(His). ATP + L-Histidine + tRNA(His) <=> AMP + Diphosphate + L-Histidyl-tRNA(His) (R03655, EC 6.1.1.21). Catalysed by histidyl-tRNA synthetase: hisS (QAZ22_30455).
  L-Isoleucine => L-Isoleucyl-tRNA(Ile). ATP + L-Isoleucine + tRNA(Ile) <=> AMP + Diphosphate + L-Isoleucyl-tRNA(Ile) (R03656, EC 6.1.1.5). Catalysed by isoleucyl-tRNA synthetase: ileS (QAZ22_23400).
  L-Leucine => L-Leucyl-tRNA. ATP + L-Leucine + tRNA(Leu) <=> AMP + Diphosphate + L-Leucyl-tRNA (R03657, EC 6.1.1.4). Catalysed by leucyl-tRNA synthetase: leuS (QAZ22_05495).
  L-Methionine => L-Methionyl-tRNA. ATP + L-Methionine + tRNA(Met) <=> AMP + Diphosphate + L-Methionyl-tRNA (R03659, EC 6.1.1.10). Catalysed by methionyl-tRNA synthetase: metG (QAZ22_21310).
  L-Methionyl-tRNA + 10-Formyltetrahydrofolate <=> Tetrahydrofolate + N-Formylmethionyl-tRNA (R03940, EC 2.1.2.9). Catalysed by methionyl-tRNA formyltransferase: fmt (QAZ22_03395).
  L-Phenylalanine => L-Phenylalanyl-tRNA(Phe). ATP + L-Phenylalanine + tRNA(Phe) <=> AMP + Diphosphate + L-Phenylalanyl-tRNA(Phe) (R03660, EC 6.1.1.20). Catalysed by phenylalanyl-tRNA synthetase alpha chain: pheS (QAZ22_02895); phenylalanyl-tRNA synthetase beta chain: pheT (QAZ22_02905).
  L-Proline => L-Prolyl-tRNA(Pro). ATP + L-Proline + tRNA(Pro) <=> AMP + Diphosphate + L-Prolyl-tRNA(Pro) (R03661, EC 6.1.1.15). Catalysed by prolyl-tRNA synthetase: QAZ22_17090.
  L-Serine => L-Seryl-tRNA(Ser). ATP + L-Serine + tRNA(Ser) <=> AMP + Diphosphate + L-Seryl-tRNA(Ser) (R03662, EC 6.1.1.11). Catalysed by seryl-tRNA synthetase: serS (QAZ22_18080).
  L-Threonine => L-Threonyl-tRNA(Thr). ATP + L-Threonine + tRNA(Thr) <=> AMP + Diphosphate + L-Threonyl-tRNA(Thr) (R03663, EC 6.1.1.3). Catalysed by threonyl-tRNA synthetase: thrS (QAZ22_18420).
  L-Tryptophan => L-Tryptophanyl-tRNA(Trp). ATP + L-Tryptophan + tRNA(Trp) <=> AMP + Diphosphate + L-Tryptophanyl-tRNA(Trp) (R03664, EC 6.1.1.2). Catalysed by tryptophanyl-tRNA synthetase: trpS (QAZ22_00995).
  L-Valine => L-Valyl-tRNA(Val). ATP + L-Valine + tRNA(Val) <=> AMP + Diphosphate + L-Valyl-tRNA(Val) (R03665, EC 6.1.1.9). Catalysed by valyl-tRNA synthetase: QAZ22_17985.
  L-Aspartate => L-Aspartyl-tRNA(Asp). tRNA(Asp) + L-Aspartate + ATP <=> L-Aspartyl-tRNA(Asp) + Diphosphate + AMP (R05577, EC 6.1.1.12). Catalysed by aspartyl-tRNA synthetase: aspS (QAZ22_22305).
  L-Glutamate => L-Glutamyl-tRNA(Glu). tRNA(Glu) + L-Glutamate + ATP <=> L-Glutamyl-tRNA(Glu) + Diphosphate + AMP (R05578, EC 6.1.1.17). Catalysed by glutamyl-tRNA synthetase: gltX (QAZ22_19685), gltX (QAZ22_20415).
  L-Serine => L-Seryl-tRNA(Sec). ATP + L-Serine + tRNA(Sec) <=> AMP + Diphosphate + L-Seryl-tRNA(Sec) (R08218, EC 6.1.1.11). Catalysed by seryl-tRNA synthetase: serS.
  L-Seryl-tRNA(Sec) => L-Selenocysteinyl-tRNA(Sec). L-Seryl-tRNA(Sec) + Selenophosphoric acid <=> L-Selenocysteinyl-tRNA(Sec) + Orthophosphate (R08219, EC 2.9.1.1). Catalysed by L-seryl-tRNA(Ser) seleniumtransferase: selA (QAZ22_31430).

Other genes on the map:
  QAZ22_09055: tRNA-Arg [K14219]
